One subsystem of pcSecPichia_NG (edkerk/pcSecYeastSpecies), a genome-scale metabolic model of Komagataella phaffii GS115: 6184 reactions and 186 genes (part 12 of 29).
The model file names no subsystems; reactions are grouped by the subsystem or pathway that their identifiers have in BiGG, VMH, KEGG or MetaCyc, so a group may be only a fragment of its pathway.

2550. PAS chr2-1 0409 mature GLER COPI formation Arf1p Gea2p Rer1p Erd2p Cop1p Sec26p Sec27p Sec21p Ret2p Sec28p Ret3p
   2 H2O [cytoplasm] + 2 GTP [cytoplasm] + PAS_chr2-1_0409_mature [Golgi] => 2 H+ [cytoplasm] + 2 Phosphate [cytoplasm] + 2 GDP [cytoplasm] + PAS_chr2-1_0409_mature_COPI_G1 [cytoplasm]

2551. PAS chr2-1 0409 mature GLER COPI uncoating and fission Rer1p Ret2p Cop1p Sec27p Sec21p Bet1p
   PAS_chr2-1_0409_mature_COPI_G1 [cytoplasm] => PAS_chr2-1_0409_mature [endoplasmic reticulum]

2552. PAS_chr2-1_0409_mature_GLER3_final demand
   PAS_chr2-1_0409_mature [endoplasmic reticulum] => PAS_chr2-1_0409_folding [endoplasmic reticulum membrane]

2553. EPISTESTH_Ppe_no_1_fwd_complex_formation
   PAS_chr2-1_0409_folding [endoplasmic reticulum membrane] => EPISTESTH_Ppe_no_1_fwd_complex [cytoplasm]

2554. ERGSTESTH_Ppe_no_1_fwd_complex_formation
   PAS_chr2-1_0409_folding [endoplasmic reticulum membrane] => ERGSTESTH_Ppe_no_1_fwd_complex [cytoplasm]

2555. FECOSTESTH_Ppe_no_1_fwd_complex_formation
   PAS_chr2-1_0409_folding [endoplasmic reticulum membrane] => FECOSTESTH_Ppe_no_1_fwd_complex [cytoplasm]

2556. LANOSTESTH_Ppe_no_1_fwd_complex_formation
   PAS_chr2-1_0409_folding [endoplasmic reticulum membrane] => LANOSTESTH_Ppe_no_1_fwd_complex [cytoplasm]

2557. ZYMSTESTH_Ppe_no_1_fwd_complex_formation
   PAS_chr2-1_0409_folding [endoplasmic reticulum membrane] => ZYMSTESTH_Ppe_no_1_fwd_complex [cytoplasm]

2558. ZYMSTESTH_PP_no_2_fwd_complex_formation
   PAS_chr2-1_0409_folding [endoplasmic reticulum membrane] => ZYMSTESTH_PP_no_2_fwd_complex [cytoplasm]

2559. EPISTESTH_PP_no_2_fwd_complex_formation
   PAS_chr2-1_0409_folding [endoplasmic reticulum membrane] => EPISTESTH_PP_no_2_fwd_complex [cytoplasm]

2560. ERGSTESTH_PP_no_2_fwd_complex_formation
   PAS_chr2-1_0409_folding [endoplasmic reticulum membrane] => ERGSTESTH_PP_no_2_fwd_complex [cytoplasm]

2561. FECOSTESTH_PP_no_2_fwd_complex_formation
   PAS_chr2-1_0409_folding [endoplasmic reticulum membrane] => FECOSTESTH_PP_no_2_fwd_complex [cytoplasm]

2562. LANOSTESTH_PP_no_2_fwd_complex_formation
   PAS_chr2-1_0409_folding [endoplasmic reticulum membrane] => LANOSTESTH_PP_no_2_fwd_complex [cytoplasm]

2563. PAS_chr2-1_0419_Post_translation_PSTA_sec_BIP_NEFS_complex
   9 H2O [cytoplasm] + 9 ATP [cytoplasm] + PAS_chr2-1_0419_translocate_3 [cytoplasm] => 9 H+ [cytoplasm] + 9 Phosphate [cytoplasm] + 9 ADP [cytoplasm] + PAS_chr2-1_0419 [endoplasmic reticulum]

2564. PAS_chr2-1_0419_Signal peptidase
   H2O [cytoplasm] + PAS_chr2-1_0419_translocate_3 [cytoplasm] => PAS_chr2-1_0419 [endoplasmic reticulum] + PAS_chr2-1_0419_sp [endoplasmic reticulum]

2565. PAS_chr2-1_0419_export sp to cytosol
   PAS_chr2-1_0419_sp [endoplasmic reticulum] => PAS_chr2-1_0419_sp [cytoplasm]

2566. PAS_chr2-1_0419_OG_M1_M9_Survaliancecplx formation of misfoled protein_Yos9p_Hrd1p_Hrd3p
   8 Ubiquitin_for_Transfer [cytoplasm] + PAS_chr2-1_0419_OG_M1_M9_misf_G5 [endoplasmic reticulum] => 8 Ubiquitin [cytoplasm] + PAS_chr2-1_0419_OG_M1_M9_misf_G6 [cytoplasm]

2567. PAS chr2-1 0419 OG M1 M9 ERAD sec Dsk2p Rad23p Png1p Uba1p complex
   PAS_chr2-1_0419_OG_M1_M9_misf_G6 [cytoplasm] => 4 N-Acetyl-D-glucosamine 1-phosphate [cytoplasm] + 15 D-Mannose [endoplasmic reticulum] + PAS_chr2-1_0419_misfolding [cytoplasm]

2568. PAS_chr2-1_0419_OG_M1_M8_COPII_common_ERGLA_Sec12p_Sar1p_Sec23p_Sec24p_Erv29p COPII formation
   PAS_chr2-1_0419_OG_M1_M8_COP_coated [endoplasmic reticulum] => PAS_chr2-1_0419_OG_M1_M8_COP_coated [cytoplasm]

2569. PAS_chr2-1_0419_OG_M1_M8_COPII_common_ERGLA_Ypt1p_Uso1p_bug1p_Bet3p_Bet5p_Trs20p_Trs23p_Trs31p_Trs33p COPII fusion
   H2O [cytoplasm] + GTP [cytoplasm] + PAS_chr2-1_0419_OG_M1_M8_COP_coated [cytoplasm] => H+ [cytoplasm] + Phosphate [cytoplasm] + GDP [cytoplasm] + PAS_chr2-1_0419_OG_M1_M8 [Golgi]

2570. PAS chr2-1 0419 OG M1 M8 GNG M3GNA4G2S2 GOG G1 mature transportFromGolgiToOthercompartment
   PAS_chr2-1_0419_OG_M1_M8_GNG_M3GNA4G2S2_GOG_G1_mature [Golgi] => PAS_chr2-1_0419_folding [mitochondrion]

2571. NADtm_no_1_fwd_complex_formation
   PAS_chr2-1_0419_folding [mitochondrion] => NADtm_no_1_fwd_complex [cytoplasm]

2572. NADtm_no_1_rvs_complex_formation
   PAS_chr2-1_0419_folding [mitochondrion] => NADtm_no_1_rvs_complex [cytoplasm]

2573. PAS_chr2-1_0423_Post_translation_PSTA_sec_BIP_NEFS_complex
   11 H2O [cytoplasm] + 11 ATP [cytoplasm] + PAS_chr2-1_0423_translocate_3 [cytoplasm] => 11 H+ [cytoplasm] + 11 Phosphate [cytoplasm] + 11 ADP [cytoplasm] + PAS_chr2-1_0423 [endoplasmic reticulum]

2574. PAS_chr2-1_0423_Signal peptidase
   H2O [cytoplasm] + PAS_chr2-1_0423_translocate_3 [cytoplasm] => PAS_chr2-1_0423 [endoplasmic reticulum] + PAS_chr2-1_0423_sp [endoplasmic reticulum]

2575. PAS_chr2-1_0423_export sp to cytosol
   PAS_chr2-1_0423_sp [endoplasmic reticulum] => PAS_chr2-1_0423_sp [cytoplasm]

2576. PAS_chr2-1_0423_ERADM_sec_Sbh1p_Sss1p_Ssh1p_Cdc48p_Ubx2p_Ufd1p_Npl4p_complex
   8 Ubiquitin_for_Transfer [cytoplasm] + PAS_chr2-1_0423_misf_G5 [endoplasmic reticulum] => 8 Ubiquitin [cytoplasm] + PAS_chr2-1_0423_misf_G6 [cytoplasm]

2577. PAS_chr2-1_0423_COPII_common_ERGLA_Sec12p_Sar1p_Sec23p_Sec24p_Erv29p COPII formation
   PAS_chr2-1_0423_COP_coated [endoplasmic reticulum] => PAS_chr2-1_0423_COP_coated [cytoplasm]

2578. PAS_chr2-1_0423_COPII_common_ERGLA_Ypt1p_Uso1p_bug1p_Bet3p_Bet5p_Trs20p_Trs23p_Trs31p_Trs33p COPII fusion
   H2O [cytoplasm] + GTP [cytoplasm] + PAS_chr2-1_0423_COP_coated [cytoplasm] => H+ [cytoplasm] + Phosphate [cytoplasm] + GDP [cytoplasm] + PAS_chr2-1_0423 [Golgi]

2579. PAS chr2-1 0423 mature GLER COPI formation Arf1p Gea2p Rer1p Erd2p Cop1p Sec26p Sec27p Sec21p Ret2p Sec28p Ret3p
   2 H2O [cytoplasm] + 2 GTP [cytoplasm] + PAS_chr2-1_0423_mature [Golgi] => 2 H+ [cytoplasm] + 2 Phosphate [cytoplasm] + 2 GDP [cytoplasm] + PAS_chr2-1_0423_mature_COPI_G1 [cytoplasm]

2580. PAS chr2-1 0423 mature GLER COPI uncoating and fission Rer1p Ret2p Cop1p Sec27p Sec21p Bet1p
   PAS_chr2-1_0423_mature_COPI_G1 [cytoplasm] => PAS_chr2-1_0423_mature [endoplasmic reticulum]

2581. PAS_chr2-1_0423_mature_GLER3_final demand
   PAS_chr2-1_0423_mature [endoplasmic reticulum] => PAS_chr2-1_0423_folding [endoplasmic reticulum membrane]

2582. PAS_chr2-1_0454 Signal peptidase
   H2O [cytoplasm] + PAS_chr2-1_0454_translocate_3 [cytoplasm] => PAS_chr2-1_0454 [endoplasmic reticulum] + PAS_chr2-1_0454_sp [endoplasmic reticulum]

2583. PAS_chr2-1_0454_export sp to cytosol
   PAS_chr2-1_0454_sp [endoplasmic reticulum] => PAS_chr2-1_0454_sp [cytoplasm]

2584. PAS_chr2-1_0454_Survaliancecplx formation of misfoled protein_Yos9p_Hrd1p_Hrd3p
   8 Ubiquitin_for_Transfer [cytoplasm] + PAS_chr2-1_0454_misf_G5 [endoplasmic reticulum] => 8 Ubiquitin [cytoplasm] + PAS_chr2-1_0454_misf_G6 [cytoplasm]

2585. PAS_chr2-1_0454_COPII_common_ERGLA_Sec12p_Sar1p_Sec23p_Sec24p_Erv29p COPII formation
   PAS_chr2-1_0454_COP_coated [endoplasmic reticulum] => PAS_chr2-1_0454_COP_coated [cytoplasm]

2586. PAS_chr2-1_0454_COPII_common_ERGLA_Ypt1p_Uso1p_Bet3p_Bet5p_Trs20p_Trs23p_Trs31p_Trs33p COPII fusion
   H2O [cytoplasm] + GTP [cytoplasm] + PAS_chr2-1_0454_COP_coated [cytoplasm] => H+ [cytoplasm] + Phosphate [cytoplasm] + GDP [cytoplasm] + PAS_chr2-1_0454 [Golgi]

2587. PAS chr2-1 0454 mature HDSVI Arf1p Pep12p Swa2p Chc1p Clc1p Apl4p Apl2p Apm1p Aps1p
   H2O [cytoplasm] + GTP [cytoplasm] + PAS_chr2-1_0454_mature [Golgi] => H+ [cytoplasm] + Phosphate [cytoplasm] + GDP [cytoplasm] + PAS_chr2-1_0454_mature [cell envelope]

2588. PAS chr2-1 0454 mature HDSVII Vps1p Chc1p Clc1p
   H2O [cytoplasm] + GTP [cytoplasm] + PAS_chr2-1_0454_mature [cell envelope] => H+ [cytoplasm] + Phosphate [cytoplasm] + GDP [cytoplasm] + PAS_chr2-1_0454_folding [extracellular]

2589. 13BGHe_no_1_fwd_complex_formation
   PAS_chr2-1_0454_folding [extracellular] => 13BGHe_no_1_fwd_complex [cytoplasm]

2590. 13BGH_no_2_fwd_complex_formation
   PAS_chr2-1_0454_folding [extracellular] => 13BGH_no_2_fwd_complex [cytoplasm]

2591. Importing PAS_chr2-1_0456 into m
   PAS_chr2-1_0456_peptide [cytoplasm] => PAS_chr2-1_0456_peptide [mitochondrion]

2592. export PAS_chr2-1_0456 subunit from m
   PAS_chr2-1_0456_subunit [mitochondrion] => PAS_chr2-1_0456_subunit [cytoplasm]

2593. export PAS_chr2-1_0456 subunit from m
   PAS_chr2-1_0456_subunit [mitochondrion] => PAS_chr2-1_0456_subunit [cytoplasm]

2594. PAS_chr2-1_0466_Post_translation_PSTA_sec_BIP_NEFS_complex
   17 H2O [cytoplasm] + 17 ATP [cytoplasm] + PAS_chr2-1_0466_translocate_3 [cytoplasm] => 17 H+ [cytoplasm] + 17 Phosphate [cytoplasm] + 17 ADP [cytoplasm] + PAS_chr2-1_0466 [endoplasmic reticulum]

2595. PAS_chr2-1_0466_Signal peptidase
   H2O [cytoplasm] + PAS_chr2-1_0466_translocate_3 [cytoplasm] => PAS_chr2-1_0466 [endoplasmic reticulum] + PAS_chr2-1_0466_sp [endoplasmic reticulum]

2596. PAS_chr2-1_0466_export sp to cytosol
   PAS_chr2-1_0466_sp [endoplasmic reticulum] => PAS_chr2-1_0466_sp [cytoplasm]

2597. PAS_chr2-1_0466_M9_Survaliancecplx formation of misfoled protein_Yos9p_Hrd1p_Hrd3p
   8 Ubiquitin_for_Transfer [cytoplasm] + PAS_chr2-1_0466_M9_misf_G5 [endoplasmic reticulum] => 8 Ubiquitin [cytoplasm] + PAS_chr2-1_0466_M9_misf_G6 [cytoplasm]

2598. PAS chr2-1 0466 M9 ERAD sec Dsk2p Rad23p Png1p Uba1p complex
   PAS_chr2-1_0466_M9_misf_G6 [cytoplasm] => 2 N-Acetyl-D-glucosamine 1-phosphate [cytoplasm] + 7 D-Mannose [endoplasmic reticulum] + PAS_chr2-1_0466_misfolding [cytoplasm]

2599. PAS_chr2-1_0466_M8_COPII_common_ERGLA_Sec12p_Sar1p_Sec23p_Sec24p_Erv29p COPII formation
   PAS_chr2-1_0466_M8_COP_coated [endoplasmic reticulum] => PAS_chr2-1_0466_M8_COP_coated [cytoplasm]

2600. PAS_chr2-1_0466_M8_COPII_common_ERGLA_Ypt1p_Uso1p_bug1p_Bet3p_Bet5p_Trs20p_Trs23p_Trs31p_Trs33p COPII fusion
   H2O [cytoplasm] + GTP [cytoplasm] + PAS_chr2-1_0466_M8_COP_coated [cytoplasm] => H+ [cytoplasm] + Phosphate [cytoplasm] + GDP [cytoplasm] + PAS_chr2-1_0466_M8 [Golgi]

2601. PAS chr2-1 0466 M8 GNG M3GNA4G2S2 mature LDSV Arf1p Sec3p Sec5p Sec6p Sec8p Sec10p Sec15p Exo70p Exo84p Sec4p Chc1p Clc1p
   H2O [cytoplasm] + GTP [cytoplasm] + PAS_chr2-1_0466_M8_GNG_M3GNA4G2S2_mature [Golgi] => H+ [cytoplasm] + Phosphate [cytoplasm] + GDP [cytoplasm] + PAS_chr2-1_0466_folding [cell envelope]

2602. pla2_2e_no_2_fwd_complex_formation
   PAS_chr2-1_0466_folding [cell envelope] => pla2_2e_no_2_fwd_complex [cytoplasm]

2603. pla2_2_no_2_fwd_complex_formation
   PAS_chr2-1_0466_folding [cell envelope] => pla2_2_no_2_fwd_complex [cytoplasm]

2604. TAGL_PP_no_4_fwd_complex_formation
   PAS_chr2-1_0466_folding [cell envelope] => TAGL_PP_no_4_fwd_complex [cytoplasm]

2605. PAS_chr2-1_0489_Post_translation_PSTA_sec_BIP_NEFS_complex
   14 H2O [cytoplasm] + 14 ATP [cytoplasm] + PAS_chr2-1_0489_translocate_3 [cytoplasm] => 14 H+ [cytoplasm] + 14 Phosphate [cytoplasm] + 14 ADP [cytoplasm] + PAS_chr2-1_0489 [endoplasmic reticulum]

2606. PAS_chr2-1_0489_Signal peptidase
   H2O [cytoplasm] + PAS_chr2-1_0489_translocate_3 [cytoplasm] => PAS_chr2-1_0489 [endoplasmic reticulum] + PAS_chr2-1_0489_sp [endoplasmic reticulum]

2607. PAS_chr2-1_0489_export sp to cytosol
   PAS_chr2-1_0489_sp [endoplasmic reticulum] => PAS_chr2-1_0489_sp [cytoplasm]

2608. PAS_chr2-1_0489_OG_M1_M9_Survaliancecplx formation of misfoled protein_Yos9p_Hrd1p_Hrd3p
   8 Ubiquitin_for_Transfer [cytoplasm] + PAS_chr2-1_0489_OG_M1_M9_misf_G5 [endoplasmic reticulum] => 8 Ubiquitin [cytoplasm] + PAS_chr2-1_0489_OG_M1_M9_misf_G6 [cytoplasm]

2609. PAS chr2-1 0489 OG M1 M9 ERAD sec Dsk2p Rad23p Png1p Uba1p complex
   PAS_chr2-1_0489_OG_M1_M9_misf_G6 [cytoplasm] => 2 N-Acetyl-D-glucosamine 1-phosphate [cytoplasm] + 8 D-Mannose [endoplasmic reticulum] + PAS_chr2-1_0489_misfolding [cytoplasm]

2610. PAS_chr2-1_0489_OG_M1_M8_COPII_common_ERGLA_Sec12p_Sar1p_Sec23p_Sec24p_Erv29p COPII formation
   PAS_chr2-1_0489_OG_M1_M8_COP_coated [endoplasmic reticulum] => PAS_chr2-1_0489_OG_M1_M8_COP_coated [cytoplasm]

2611. PAS_chr2-1_0489_OG_M1_M8_COPII_common_ERGLA_Ypt1p_Uso1p_bug1p_Bet3p_Bet5p_Trs20p_Trs23p_Trs31p_Trs33p COPII fusion
   H2O [cytoplasm] + GTP [cytoplasm] + PAS_chr2-1_0489_OG_M1_M8_COP_coated [cytoplasm] => H+ [cytoplasm] + Phosphate [cytoplasm] + GDP [cytoplasm] + PAS_chr2-1_0489_OG_M1_M8 [Golgi]

2612. PAS_chr2-1_0489_OG_M1_M8_GNG_M3GNA4G2S2_GOG_G1_mature_Direct vacuol transit pathway_Apl6p_Aps3p_Apm3p_Apl5p_Vam3p_Clc1p_Chc1p_Arf1p_Swa2p_Vps1p
   4 H2O [cytoplasm] + 4 GTP [cytoplasm] + PAS_chr2-1_0489_OG_M1_M8_GNG_M3GNA4G2S2_GOG_G1_mature [Golgi] => 4 H+ [cytoplasm] + 4 Phosphate [cytoplasm] + 4 GDP [cytoplasm] + PAS_chr2-1_0489_folding [vacuolar membrane]

2613. INSTt2_no_1_fwd_complex_formation
   PAS_chr2-1_0489_folding [vacuolar membrane] => INSTt2_no_1_fwd_complex [cytoplasm]

2614. PAS_chr2-1_0498_Post_translation_PSTA_sec_BIP_NEFS_complex
   14 H2O [cytoplasm] + 14 ATP [cytoplasm] + PAS_chr2-1_0498_translocate_3 [cytoplasm] => 14 H+ [cytoplasm] + 14 Phosphate [cytoplasm] + 14 ADP [cytoplasm] + PAS_chr2-1_0498 [endoplasmic reticulum]

2615. PAS_chr2-1_0498_Signal peptidase
   H2O [cytoplasm] + PAS_chr2-1_0498_translocate_3 [cytoplasm] => PAS_chr2-1_0498 [endoplasmic reticulum] + PAS_chr2-1_0498_sp [endoplasmic reticulum]

2616. PAS_chr2-1_0498_export sp to cytosol
   PAS_chr2-1_0498_sp [endoplasmic reticulum] => PAS_chr2-1_0498_sp [cytoplasm]

2617. PAS chr2-1 0498 M9 ERADM sec Sbh1p Sss1p Ssh1p Cdc48p Ubx2p Ufd1p Npl4p complex
   8 Ubiquitin_for_Transfer [cytoplasm] + PAS_chr2-1_0498_M9_misf_G5 [endoplasmic reticulum] => 8 Ubiquitin [cytoplasm] + PAS_chr2-1_0498_M9_misf_G6 [cytoplasm]

2618. PAS chr2-1 0498 M9 ERAD sec Dsk2p Rad23p Png1p Uba1p complex
   PAS_chr2-1_0498_M9_misf_G6 [cytoplasm] => 2 N-Acetyl-D-glucosamine 1-phosphate [cytoplasm] + 7 D-Mannose [endoplasmic reticulum] + PAS_chr2-1_0498_misfolding [cytoplasm]

2619. PAS_chr2-1_0498_M8_COPII_common_ERGLA_Sec12p_Sar1p_Sec23p_Sec24p_Erv29p COPII formation
   PAS_chr2-1_0498_M8_COP_coated [endoplasmic reticulum] => PAS_chr2-1_0498_M8_COP_coated [cytoplasm]

2620. PAS_chr2-1_0498_M8_COPII_common_ERGLA_Ypt1p_Uso1p_bug1p_Bet3p_Bet5p_Trs20p_Trs23p_Trs31p_Trs33p COPII fusion
   H2O [cytoplasm] + GTP [cytoplasm] + PAS_chr2-1_0498_M8_COP_coated [cytoplasm] => H+ [cytoplasm] + Phosphate [cytoplasm] + GDP [cytoplasm] + PAS_chr2-1_0498_M8 [Golgi]

2621. PAS chr2-1 0498 M8 GNG M3GNA4G2S2 mature GLER COPI formation Arf1p Gea2p Rer1p Erd2p Cop1p Sec26p Sec27p Sec21p Ret2p Sec28p Ret3p
   2 H2O [cytoplasm] + 2 GTP [cytoplasm] + PAS_chr2-1_0498_M8_GNG_M3GNA4G2S2_mature [Golgi] => 2 H+ [cytoplasm] + 2 Phosphate [cytoplasm] + 2 GDP [cytoplasm] + PAS_chr2-1_0498_M8_GNG_M3GNA4G2S2_mature_COPI_G1 [cytoplasm]

2622. PAS chr2-1 0498 M8 GNG M3GNA4G2S2 mature GLER COPI uncoating and fission Rer1p Ret2p Cop1p Sec27p Sec21p Bet1p
   PAS_chr2-1_0498_M8_GNG_M3GNA4G2S2_mature_COPI_G1 [cytoplasm] => PAS_chr2-1_0498_mature [endoplasmic reticulum]

2623. PAS_chr2-1_0498_M8_GNG_M3GNA4G2S2_mature_GLER3_final demand
   PAS_chr2-1_0498_mature [endoplasmic reticulum] => PAS_chr2-1_0498_folding [endoplasmic reticulum membrane]

2624. DOLK_no_1_fwd_complex_formation
   PAS_chr2-1_0498_folding [endoplasmic reticulum membrane] => DOLK_no_1_fwd_complex [cytoplasm]

2625. Importing PAS_chr2-1_0500 into n
   PAS_chr2-1_0500_peptide [cytoplasm] => PAS_chr2-1_0500_peptide [nucleus]

2626. export PAS_chr2-1_0500 subunit from n
   PAS_chr2-1_0500_subunit [nucleus] => PAS_chr2-1_0500_subunit [cytoplasm]

2627. export PAS_chr2-1_0500 subunit from n
   PAS_chr2-1_0500_subunit [nucleus] => PAS_chr2-1_0500_subunit [cytoplasm]

2628. Importing PAS_chr2-1_0506 into n
   PAS_chr2-1_0506_peptide [cytoplasm] => PAS_chr2-1_0506_peptide [nucleus]

2629. export PAS_chr2-1_0506 subunit from n
   PAS_chr2-1_0506_subunit [nucleus] => PAS_chr2-1_0506_subunit [cytoplasm]

2630. export PAS_chr2-1_0506 subunit from n
   PAS_chr2-1_0506_subunit [nucleus] => PAS_chr2-1_0506_subunit [cytoplasm]

2631. Importing PAS_chr2-1_0512 into n
   PAS_chr2-1_0512_peptide [cytoplasm] => PAS_chr2-1_0512_peptide [nucleus]

2632. export PAS_chr2-1_0512 subunit from n
   PAS_chr2-1_0512_subunit [nucleus] => PAS_chr2-1_0512_subunit [cytoplasm]

2633. export PAS_chr2-1_0512 subunit from n
   PAS_chr2-1_0512_subunit [nucleus] => PAS_chr2-1_0512_subunit [cytoplasm]

2634. Importing PAS_chr2-1_0520 into n
   PAS_chr2-1_0520_peptide [cytoplasm] => PAS_chr2-1_0520_peptide [nucleus]

2635. export PAS_chr2-1_0520 subunit from n
   PAS_chr2-1_0520_subunit [nucleus] => PAS_chr2-1_0520_subunit [cytoplasm]

2636. export PAS_chr2-1_0520 subunit from n
   PAS_chr2-1_0520_subunit [nucleus] => PAS_chr2-1_0520_subunit [cytoplasm]

2637. Importing PAS_chr2-1_0530 into m
   PAS_chr2-1_0530_peptide [cytoplasm] => PAS_chr2-1_0530_peptide [mitochondrion]

2638. export PAS_chr2-1_0530 subunit from m
   PAS_chr2-1_0530_subunit [mitochondrion] => PAS_chr2-1_0530_subunit [cytoplasm]

2639. export PAS_chr2-1_0530 subunit from m
   PAS_chr2-1_0530_subunit [mitochondrion] => PAS_chr2-1_0530_subunit [cytoplasm]

2640. Importing PAS_chr2-1_0545 into p
   PAS_chr2-1_0545_peptide [cytoplasm] => PAS_chr2-1_0545_peptide [peroxisome]

2641. export PAS_chr2-1_0545 subunit from p
   PAS_chr2-1_0545_subunit [peroxisome] => PAS_chr2-1_0545_subunit [cytoplasm]

2642. export PAS_chr2-1_0545 subunit from p
   PAS_chr2-1_0545_subunit [peroxisome] => PAS_chr2-1_0545_subunit [cytoplasm]

2643. PAS_chr2-1_0549_Post_translation_PSTA_sec_BIP_NEFS_complex
   14 H2O [cytoplasm] + 14 ATP [cytoplasm] + PAS_chr2-1_0549_translocate_3 [cytoplasm] => 14 H+ [cytoplasm] + 14 Phosphate [cytoplasm] + 14 ADP [cytoplasm] + PAS_chr2-1_0549 [endoplasmic reticulum]

2644. PAS_chr2-1_0549_Signal peptidase
   H2O [cytoplasm] + PAS_chr2-1_0549_translocate_3 [cytoplasm] => PAS_chr2-1_0549 [endoplasmic reticulum] + PAS_chr2-1_0549_sp [endoplasmic reticulum]

2645. PAS_chr2-1_0549_export sp to cytosol
   PAS_chr2-1_0549_sp [endoplasmic reticulum] => PAS_chr2-1_0549_sp [cytoplasm]

2646. PAS chr2-1 0549 M9 ERADM sec Sbh1p Sss1p Ssh1p Cdc48p Ubx2p Ufd1p Npl4p complex
   8 Ubiquitin_for_Transfer [cytoplasm] + PAS_chr2-1_0549_M9_misf_G5 [endoplasmic reticulum] => 8 Ubiquitin [cytoplasm] + PAS_chr2-1_0549_M9_misf_G6 [cytoplasm]

2647. PAS chr2-1 0549 M9 ERAD sec Dsk2p Rad23p Png1p Uba1p complex
   PAS_chr2-1_0549_M9_misf_G6 [cytoplasm] => 2 N-Acetyl-D-glucosamine 1-phosphate [cytoplasm] + 7 D-Mannose [endoplasmic reticulum] + PAS_chr2-1_0549_misfolding [cytoplasm]

2648. PAS_chr2-1_0549_M8_COPII_common_ERGLA_Sec12p_Sar1p_Sec23p_Sec24p_Erv29p COPII formation
   PAS_chr2-1_0549_M8_COP_coated [endoplasmic reticulum] => PAS_chr2-1_0549_M8_COP_coated [cytoplasm]

2649. PAS_chr2-1_0549_M8_COPII_common_ERGLA_Ypt1p_Uso1p_bug1p_Bet3p_Bet5p_Trs20p_Trs23p_Trs31p_Trs33p COPII fusion
   H2O [cytoplasm] + GTP [cytoplasm] + PAS_chr2-1_0549_M8_COP_coated [cytoplasm] => H+ [cytoplasm] + Phosphate [cytoplasm] + GDP [cytoplasm] + PAS_chr2-1_0549_M8 [Golgi]

2650. PAS chr2-1 0549 M8 GNG M3GNA4G2S2 mature GLER COPI formation Arf1p Gea2p Rer1p Erd2p Cop1p Sec26p Sec27p Sec21p Ret2p Sec28p Ret3p
   2 H2O [cytoplasm] + 2 GTP [cytoplasm] + PAS_chr2-1_0549_M8_GNG_M3GNA4G2S2_mature [Golgi] => 2 H+ [cytoplasm] + 2 Phosphate [cytoplasm] + 2 GDP [cytoplasm] + PAS_chr2-1_0549_M8_GNG_M3GNA4G2S2_mature_COPI_G1 [cytoplasm]

2651. PAS chr2-1 0549 M8 GNG M3GNA4G2S2 mature GLER COPI uncoating and fission Rer1p Ret2p Cop1p Sec27p Sec21p Bet1p
   PAS_chr2-1_0549_M8_GNG_M3GNA4G2S2_mature_COPI_G1 [cytoplasm] => PAS_chr2-1_0549_mature [endoplasmic reticulum]

2652. PAS_chr2-1_0549_M8_GNG_M3GNA4G2S2_mature_GLER3_final demand
   PAS_chr2-1_0549_mature [endoplasmic reticulum] => PAS_chr2-1_0549_folding [endoplasmic reticulum membrane]

2653. BMTer_no_11_fwd_complex_formation
   PAS_chr2-1_0549_folding [endoplasmic reticulum membrane] => BMTer_no_11_fwd_complex [cytoplasm]

2654. DOLPGT1_no_1_fwd_complex_formation
   PAS_chr2-1_0549_folding [endoplasmic reticulum membrane] => DOLPGT1_no_1_fwd_complex [cytoplasm]

2655. GPIMTer_no_10_fwd_complex_formation
   PAS_chr2-1_0549_folding [endoplasmic reticulum membrane] => GPIMTer_no_10_fwd_complex [cytoplasm]

2656. H5MTer_no_10_fwd_complex_formation
   PAS_chr2-1_0549_folding [endoplasmic reticulum membrane] => H5MTer_no_10_fwd_complex [cytoplasm]

2657. H6MTer_no_11_fwd_complex_formation
   PAS_chr2-1_0549_folding [endoplasmic reticulum membrane] => H6MTer_no_11_fwd_complex [cytoplasm]

2658. H6MTer_no_11_rvs_complex_formation
   PAS_chr2-1_0549_folding [endoplasmic reticulum membrane] => H6MTer_no_11_rvs_complex [cytoplasm]

2659. Importing PAS_chr2-1_0554 into n
   PAS_chr2-1_0554_peptide [cytoplasm] => PAS_chr2-1_0554_peptide [nucleus]

2660. export PAS_chr2-1_0554 subunit from n
   PAS_chr2-1_0554_subunit [nucleus] => PAS_chr2-1_0554_subunit [cytoplasm]

2661. export PAS_chr2-1_0554 subunit from n
   PAS_chr2-1_0554_subunit [nucleus] => PAS_chr2-1_0554_subunit [cytoplasm]

2662. PAS_chr2-1_0580 Signal peptidase
   H2O [cytoplasm] + PAS_chr2-1_0580_translocate_3 [cytoplasm] => PAS_chr2-1_0580 [endoplasmic reticulum] + PAS_chr2-1_0580_sp [endoplasmic reticulum]

2663. PAS_chr2-1_0580_export sp to cytosol
   PAS_chr2-1_0580_sp [endoplasmic reticulum] => PAS_chr2-1_0580_sp [cytoplasm]

2664. PAS_chr2-1_0580_M9_Survaliancecplx formation of misfoled protein_Yos9p_Hrd1p_Hrd3p
   8 Ubiquitin_for_Transfer [cytoplasm] + PAS_chr2-1_0580_M9_misf_G5 [endoplasmic reticulum] => 8 Ubiquitin [cytoplasm] + PAS_chr2-1_0580_M9_misf_G6 [cytoplasm]

2665. PAS chr2-1 0580 M9 ERAD sec Dsk2p Rad23p Png1p Uba1p complex
   PAS_chr2-1_0580_M9_misf_G6 [cytoplasm] => 4 N-Acetyl-D-glucosamine 1-phosphate [cytoplasm] + 14 D-Mannose [endoplasmic reticulum] + PAS_chr2-1_0580_misfolding [cytoplasm]

2666. PAS_chr2-1_0580_M8_COPII_common_ERGLA_Sec12p_Sar1p_Sec23p_Sec24p_Erv29p COPII formation
   PAS_chr2-1_0580_M8_COP_coated [endoplasmic reticulum] => PAS_chr2-1_0580_M8_COP_coated [cytoplasm]

2667. PAS_chr2-1_0580_M8_COPII_common_ERGLA_Ypt1p_Uso1p_Bet3p_Bet5p_Trs20p_Trs23p_Trs31p_Trs33p COPII fusion
   H2O [cytoplasm] + GTP [cytoplasm] + PAS_chr2-1_0580_M8_COP_coated [cytoplasm] => H+ [cytoplasm] + Phosphate [cytoplasm] + GDP [cytoplasm] + PAS_chr2-1_0580_M8 [Golgi]

2668. PAS chr2-1 0580 M8 GNG M3GNA4G2S2 mature GLER COPI formation Arf1p Gea2p Rer1p Erd2p Cop1p Sec26p Sec27p Sec21p Ret2p Sec28p Ret3p
   2 H2O [cytoplasm] + 2 GTP [cytoplasm] + PAS_chr2-1_0580_M8_GNG_M3GNA4G2S2_mature [Golgi] => 2 H+ [cytoplasm] + 2 Phosphate [cytoplasm] + 2 GDP [cytoplasm] + PAS_chr2-1_0580_M8_GNG_M3GNA4G2S2_mature_COPI_G1 [cytoplasm]

2669. PAS chr2-1 0580 M8 GNG M3GNA4G2S2 mature GLER COPI uncoating and fission Rer1p Ret2p Cop1p Sec27p Sec21p Bet1p
   PAS_chr2-1_0580_M8_GNG_M3GNA4G2S2_mature_COPI_G1 [cytoplasm] => PAS_chr2-1_0580_mature [endoplasmic reticulum]

2670. Importing PAS_chr2-1_0649 into vm
   PAS_chr2-1_0649_peptide [cytoplasm] => PAS_chr2-1_0649_peptide [vacuolar membrane]

2671. export PAS_chr2-1_0649 subunit from vm
   PAS_chr2-1_0649_subunit [vacuolar membrane] => PAS_chr2-1_0649_subunit [cytoplasm]

2672. export PAS_chr2-1_0649 subunit from vm
   PAS_chr2-1_0649_subunit [vacuolar membrane] => PAS_chr2-1_0649_subunit [cytoplasm]

2673. PAS_chr2-1_0659_Post_translation_PSTA_sec_BIP_NEFS_complex
   14 H2O [cytoplasm] + 14 ATP [cytoplasm] + PAS_chr2-1_0659_translocate_3 [cytoplasm] => 14 H+ [cytoplasm] + 14 Phosphate [cytoplasm] + 14 ADP [cytoplasm] + PAS_chr2-1_0659 [endoplasmic reticulum]

2674. PAS_chr2-1_0659_Signal peptidase
   H2O [cytoplasm] + PAS_chr2-1_0659_translocate_3 [cytoplasm] => PAS_chr2-1_0659 [endoplasmic reticulum] + PAS_chr2-1_0659_sp [endoplasmic reticulum]

2675. PAS_chr2-1_0659_export sp to cytosol
   PAS_chr2-1_0659_sp [endoplasmic reticulum] => PAS_chr2-1_0659_sp [cytoplasm]

2676. PAS chr2-1 0659 M9 ERADM sec Sbh1p Sss1p Ssh1p Cdc48p Ubx2p Ufd1p Npl4p complex
   8 Ubiquitin_for_Transfer [cytoplasm] + PAS_chr2-1_0659_M9_misf_G5 [endoplasmic reticulum] => 8 Ubiquitin [cytoplasm] + PAS_chr2-1_0659_M9_misf_G6 [cytoplasm]

2677. PAS chr2-1 0659 M9 ERAD sec Dsk2p Rad23p Png1p Uba1p complex
   PAS_chr2-1_0659_M9_misf_G6 [cytoplasm] => 2 N-Acetyl-D-glucosamine 1-phosphate [cytoplasm] + 7 D-Mannose [endoplasmic reticulum] + PAS_chr2-1_0659_misfolding [cytoplasm]

2678. PAS_chr2-1_0659_M8_COPII_common_ERGLA_Sec12p_Sar1p_Sec23p_Sec24p_Erv29p COPII formation
   PAS_chr2-1_0659_M8_COP_coated [endoplasmic reticulum] => PAS_chr2-1_0659_M8_COP_coated [cytoplasm]

2679. PAS_chr2-1_0659_M8_COPII_common_ERGLA_Ypt1p_Uso1p_bug1p_Bet3p_Bet5p_Trs20p_Trs23p_Trs31p_Trs33p COPII fusion
   H2O [cytoplasm] + GTP [cytoplasm] + PAS_chr2-1_0659_M8_COP_coated [cytoplasm] => H+ [cytoplasm] + Phosphate [cytoplasm] + GDP [cytoplasm] + PAS_chr2-1_0659_M8 [Golgi]

2680. PAS chr2-1 0659 M8 GNG M3GNA4G2S2 mature GLER COPI formation Arf1p Gea2p Rer1p Erd2p Cop1p Sec26p Sec27p Sec21p Ret2p Sec28p Ret3p
   2 H2O [cytoplasm] + 2 GTP [cytoplasm] + PAS_chr2-1_0659_M8_GNG_M3GNA4G2S2_mature [Golgi] => 2 H+ [cytoplasm] + 2 Phosphate [cytoplasm] + 2 GDP [cytoplasm] + PAS_chr2-1_0659_M8_GNG_M3GNA4G2S2_mature_COPI_G1 [cytoplasm]

2681. PAS chr2-1 0659 M8 GNG M3GNA4G2S2 mature GLER COPI uncoating and fission Rer1p Ret2p Cop1p Sec27p Sec21p Bet1p
   PAS_chr2-1_0659_M8_GNG_M3GNA4G2S2_mature_COPI_G1 [cytoplasm] => PAS_chr2-1_0659_mature [endoplasmic reticulum]

2682. PAS_chr2-1_0659_M8_GNG_M3GNA4G2S2_mature_GLER3_final demand
   PAS_chr2-1_0659_mature [endoplasmic reticulum] => PAS_chr2-1_0659_folding [endoplasmic reticulum membrane]

2683. GLYt2r_no_5_fwd_complex_formation
   PAS_chr2-1_0659_folding [endoplasmic reticulum membrane] => GLYt2r_no_5_fwd_complex [cytoplasm]

2684. GLYt2r_no_5_rvs_complex_formation
   PAS_chr2-1_0659_folding [endoplasmic reticulum membrane] => GLYt2r_no_5_rvs_complex [cytoplasm]

2685. PROt2r_no_3_fwd_complex_formation
   PAS_chr2-1_0659_folding [endoplasmic reticulum membrane] => PROt2r_no_3_fwd_complex [cytoplasm]

2686. PROt2r_no_3_rvs_complex_formation
   PAS_chr2-1_0659_folding [endoplasmic reticulum membrane] => PROt2r_no_3_rvs_complex [cytoplasm]

2687. PAS_chr2-1_0661_Post_translation_PSTA_sec_BIP_NEFS_complex
   47 H2O [cytoplasm] + 47 ATP [cytoplasm] + PAS_chr2-1_0661_translocate_3 [cytoplasm] => 47 H+ [cytoplasm] + 47 Phosphate [cytoplasm] + 47 ADP [cytoplasm] + PAS_chr2-1_0661 [endoplasmic reticulum]

2688. PAS_chr2-1_0661_Signal peptidase
   H2O [cytoplasm] + PAS_chr2-1_0661_translocate_3 [cytoplasm] => PAS_chr2-1_0661 [endoplasmic reticulum] + PAS_chr2-1_0661_sp [endoplasmic reticulum]

2689. PAS_chr2-1_0661_export sp to cytosol
   PAS_chr2-1_0661_sp [endoplasmic reticulum] => PAS_chr2-1_0661_sp [cytoplasm]

2690. PAS_chr2-1_0661_ERADM_sec_Sbh1p_Sss1p_Ssh1p_Cdc48p_Ubx2p_Ufd1p_Npl4p_complex
   8 Ubiquitin_for_Transfer [cytoplasm] + PAS_chr2-1_0661_misf_G5 [endoplasmic reticulum] => 8 Ubiquitin [cytoplasm] + PAS_chr2-1_0661_misf_G6 [cytoplasm]

2691. PAS_chr2-1_0661_COPII_common_ERGLA_Sec12p_Sar1p_Sec23p_Sec24p_Erv29p COPII formation
   PAS_chr2-1_0661_COP_coated [endoplasmic reticulum] => PAS_chr2-1_0661_COP_coated [cytoplasm]

2692. PAS_chr2-1_0661_COPII_common_ERGLA_Ypt1p_Uso1p_bug1p_Bet3p_Bet5p_Trs20p_Trs23p_Trs31p_Trs33p COPII fusion
   H2O [cytoplasm] + GTP [cytoplasm] + PAS_chr2-1_0661_COP_coated [cytoplasm] => H+ [cytoplasm] + Phosphate [cytoplasm] + GDP [cytoplasm] + PAS_chr2-1_0661 [Golgi]

2693. PAS chr2-1 0661 mature GLER COPI formation Arf1p Gea2p Rer1p Erd2p Cop1p Sec26p Sec27p Sec21p Ret2p Sec28p Ret3p
   2 H2O [cytoplasm] + 2 GTP [cytoplasm] + PAS_chr2-1_0661_mature [Golgi] => 2 H+ [cytoplasm] + 2 Phosphate [cytoplasm] + 2 GDP [cytoplasm] + PAS_chr2-1_0661_mature_COPI_G1 [cytoplasm]

2694. PAS chr2-1 0661 mature GLER COPI uncoating and fission Rer1p Ret2p Cop1p Sec27p Sec21p Bet1p
   PAS_chr2-1_0661_mature_COPI_G1 [cytoplasm] => PAS_chr2-1_0661_mature [endoplasmic reticulum]

2695. PAS_chr2-1_0661_mature_GLER3_final demand
   PAS_chr2-1_0661_mature [endoplasmic reticulum] => PAS_chr2-1_0661_folding [endoplasmic reticulum membrane]

2696. 13GS_no_4_fwd_complex_formation
   PAS_chr3_0602_folding [endoplasmic reticulum membrane] + PAS_chr2-1_0661_folding [endoplasmic reticulum membrane] => 13GS_no_4_fwd_complex [cytoplasm]

2697. Importing PAS_chr2-1_0668 into vm
   PAS_chr2-1_0668_peptide [cytoplasm] => PAS_chr2-1_0668_peptide [vacuolar membrane]

2698. export PAS_chr2-1_0668 subunit from vm
   PAS_chr2-1_0668_subunit [vacuolar membrane] => PAS_chr2-1_0668_subunit [cytoplasm]

2699. export PAS_chr2-1_0668 subunit from vm
   PAS_chr2-1_0668_subunit [vacuolar membrane] => PAS_chr2-1_0668_subunit [cytoplasm]

2700. Importing PAS_chr2-1_0673 into m
   PAS_chr2-1_0673_peptide [cytoplasm] => PAS_chr2-1_0673_peptide [mitochondrion]

2701. export PAS_chr2-1_0673 subunit from m
   PAS_chr2-1_0673_subunit [mitochondrion] => PAS_chr2-1_0673_subunit [cytoplasm]

2702. export PAS_chr2-1_0673 subunit from m
   PAS_chr2-1_0673_subunit [mitochondrion] => PAS_chr2-1_0673_subunit [cytoplasm]

2703. PAS_chr2-1_0687_Post_translation_PSTA_sec_BIP_NEFS_complex
   4 H2O [cytoplasm] + 4 ATP [cytoplasm] + PAS_chr2-1_0687_translocate_3 [cytoplasm] => 4 H+ [cytoplasm] + 4 Phosphate [cytoplasm] + 4 ADP [cytoplasm] + PAS_chr2-1_0687 [endoplasmic reticulum]

2704. PAS_chr2-1_0687_Signal peptidase
   H2O [cytoplasm] + PAS_chr2-1_0687_translocate_3 [cytoplasm] => PAS_chr2-1_0687 [endoplasmic reticulum] + PAS_chr2-1_0687_sp [endoplasmic reticulum]

2705. PAS_chr2-1_0687_export sp to cytosol
   PAS_chr2-1_0687_sp [endoplasmic reticulum] => PAS_chr2-1_0687_sp [cytoplasm]

2706. PAS_chr2-1_0687_M9_Survaliancecplx formation of misfoled protein_Yos9p_Hrd1p_Hrd3p
   8 Ubiquitin_for_Transfer [cytoplasm] + PAS_chr2-1_0687_M9_misf_G5 [endoplasmic reticulum] => 8 Ubiquitin [cytoplasm] + PAS_chr2-1_0687_M9_misf_G6 [cytoplasm]

2707. PAS chr2-1 0687 M9 ERAD sec Dsk2p Rad23p Png1p Uba1p complex
   PAS_chr2-1_0687_M9_misf_G6 [cytoplasm] => 2 N-Acetyl-D-glucosamine 1-phosphate [cytoplasm] + 7 D-Mannose [endoplasmic reticulum] + PAS_chr2-1_0687_misfolding [cytoplasm]

2708. PAS_chr2-1_0687_M8_COPII_common_ERGLA_Sec12p_Sar1p_Sec23p_Sec24p_Erv29p COPII formation
   PAS_chr2-1_0687_M8_COP_coated [endoplasmic reticulum] => PAS_chr2-1_0687_M8_COP_coated [cytoplasm]

2709. PAS_chr2-1_0687_M8_COPII_common_ERGLA_Ypt1p_Uso1p_bug1p_Bet3p_Bet5p_Trs20p_Trs23p_Trs31p_Trs33p COPII fusion
   H2O [cytoplasm] + GTP [cytoplasm] + PAS_chr2-1_0687_M8_COP_coated [cytoplasm] => H+ [cytoplasm] + Phosphate [cytoplasm] + GDP [cytoplasm] + PAS_chr2-1_0687_M8 [Golgi]

2710. PAS chr2-1 0687 M8 GNG M3GNA4G2S2 mature LDSV Arf1p Sec3p Sec5p Sec6p Sec8p Sec10p Sec15p Exo70p Exo84p Sec4p Chc1p Clc1p
   H2O [cytoplasm] + GTP [cytoplasm] + PAS_chr2-1_0687_M8_GNG_M3GNA4G2S2_mature [Golgi] => H+ [cytoplasm] + Phosphate [cytoplasm] + GDP [cytoplasm] + PAS_chr2-1_0687_folding [cell envelope]

2711. PAS_chr2-1_0692_Post_translation_PSTA_sec_BIP_NEFS_complex
   8 H2O [cytoplasm] + 8 ATP [cytoplasm] + PAS_chr2-1_0692_translocate_3 [cytoplasm] => 8 H+ [cytoplasm] + 8 Phosphate [cytoplasm] + 8 ADP [cytoplasm] + PAS_chr2-1_0692 [endoplasmic reticulum]

2712. PAS_chr2-1_0692_Signal peptidase
   H2O [cytoplasm] + PAS_chr2-1_0692_translocate_3 [cytoplasm] => PAS_chr2-1_0692 [endoplasmic reticulum] + PAS_chr2-1_0692_sp [endoplasmic reticulum]

2713. PAS_chr2-1_0692_export sp to cytosol
   PAS_chr2-1_0692_sp [endoplasmic reticulum] => PAS_chr2-1_0692_sp [cytoplasm]

2714. PAS chr2-1 0692 M9 ERADM sec Sbh1p Sss1p Ssh1p Cdc48p Ubx2p Ufd1p Npl4p complex
   8 Ubiquitin_for_Transfer [cytoplasm] + PAS_chr2-1_0692_M9_misf_G5 [endoplasmic reticulum] => 8 Ubiquitin [cytoplasm] + PAS_chr2-1_0692_M9_misf_G6 [cytoplasm]

2715. PAS chr2-1 0692 M9 ERAD sec Dsk2p Rad23p Png1p Uba1p complex
   PAS_chr2-1_0692_M9_misf_G6 [cytoplasm] => 2 N-Acetyl-D-glucosamine 1-phosphate [cytoplasm] + 7 D-Mannose [endoplasmic reticulum] + PAS_chr2-1_0692_misfolding [cytoplasm]

2716. PAS_chr2-1_0692_M8_COPII_common_ERGLA_Sec12p_Sar1p_Sec23p_Sec24p_Erv29p COPII formation
   PAS_chr2-1_0692_M8_COP_coated [endoplasmic reticulum] => PAS_chr2-1_0692_M8_COP_coated [cytoplasm]

2717. PAS_chr2-1_0692_M8_COPII_common_ERGLA_Ypt1p_Uso1p_bug1p_Bet3p_Bet5p_Trs20p_Trs23p_Trs31p_Trs33p COPII fusion
   H2O [cytoplasm] + GTP [cytoplasm] + PAS_chr2-1_0692_M8_COP_coated [cytoplasm] => H+ [cytoplasm] + Phosphate [cytoplasm] + GDP [cytoplasm] + PAS_chr2-1_0692_M8 [Golgi]

2718. PAS chr2-1 0692 M8 GNG M3GNA4G2S2 mature GLER COPI formation Arf1p Gea2p Rer1p Erd2p Cop1p Sec26p Sec27p Sec21p Ret2p Sec28p Ret3p
   2 H2O [cytoplasm] + 2 GTP [cytoplasm] + PAS_chr2-1_0692_M8_GNG_M3GNA4G2S2_mature [Golgi] => 2 H+ [cytoplasm] + 2 Phosphate [cytoplasm] + 2 GDP [cytoplasm] + PAS_chr2-1_0692_M8_GNG_M3GNA4G2S2_mature_COPI_G1 [cytoplasm]

2719. PAS chr2-1 0692 M8 GNG M3GNA4G2S2 mature GLER COPI uncoating and fission Rer1p Ret2p Cop1p Sec27p Sec21p Bet1p
   PAS_chr2-1_0692_M8_GNG_M3GNA4G2S2_mature_COPI_G1 [cytoplasm] => PAS_chr2-1_0692_mature [endoplasmic reticulum]

2720. PAS_chr2-1_0692_M8_GNG_M3GNA4G2S2_mature_GLER3_final demand
   PAS_chr2-1_0692_mature [endoplasmic reticulum] => PAS_chr2-1_0692_folding [endoplasmic reticulum membrane]

2721. UDPGALt2g_no_1_fwd_complex_formation
   PAS_chr2-1_0692_folding [endoplasmic reticulum membrane] => UDPGALt2g_no_1_fwd_complex [cytoplasm]

2722. Importing PAS_chr2-1_0694 into n
   PAS_chr2-1_0694_peptide [cytoplasm] => PAS_chr2-1_0694_peptide [nucleus]

2723. export PAS_chr2-1_0694 subunit from n
   PAS_chr2-1_0694_subunit [nucleus] => PAS_chr2-1_0694_subunit [cytoplasm]

2724. export PAS_chr2-1_0694 subunit from n
   PAS_chr2-1_0694_subunit [nucleus] => PAS_chr2-1_0694_subunit [cytoplasm]

2725. PAS_chr2-1_0695_Post_translation_PSTA_sec_BIP_NEFS_complex
   6 H2O [cytoplasm] + 6 ATP [cytoplasm] + PAS_chr2-1_0695_translocate_3 [cytoplasm] => 6 H+ [cytoplasm] + 6 Phosphate [cytoplasm] + 6 ADP [cytoplasm] + PAS_chr2-1_0695 [endoplasmic reticulum]

2726. PAS_chr2-1_0695_Signal peptidase
   H2O [cytoplasm] + PAS_chr2-1_0695_translocate_3 [cytoplasm] => PAS_chr2-1_0695 [endoplasmic reticulum] + PAS_chr2-1_0695_sp [endoplasmic reticulum]

2727. PAS_chr2-1_0695_export sp to cytosol
   PAS_chr2-1_0695_sp [endoplasmic reticulum] => PAS_chr2-1_0695_sp [cytoplasm]

2728. PAS chr2-1 0695 M9 ERADM sec Sbh1p Sss1p Ssh1p Cdc48p Ubx2p Ufd1p Npl4p complex
   8 Ubiquitin_for_Transfer [cytoplasm] + PAS_chr2-1_0695_M9_misf_G5 [endoplasmic reticulum] => 8 Ubiquitin [cytoplasm] + PAS_chr2-1_0695_M9_misf_G6 [cytoplasm]

2729. PAS chr2-1 0695 M9 ERAD sec Dsk2p Rad23p Png1p Uba1p complex
   PAS_chr2-1_0695_M9_misf_G6 [cytoplasm] => 4 N-Acetyl-D-glucosamine 1-phosphate [cytoplasm] + 14 D-Mannose [endoplasmic reticulum] + PAS_chr2-1_0695_misfolding [cytoplasm]

2730. PAS_chr2-1_0695_M8_COPII_common_ERGLA_Sec12p_Sar1p_Sec23p_Sec24p_Erv29p COPII formation
   PAS_chr2-1_0695_M8_COP_coated [endoplasmic reticulum] => PAS_chr2-1_0695_M8_COP_coated [cytoplasm]

2731. PAS_chr2-1_0695_M8_COPII_common_ERGLA_Ypt1p_Uso1p_bug1p_Bet3p_Bet5p_Trs20p_Trs23p_Trs31p_Trs33p COPII fusion
   H2O [cytoplasm] + GTP [cytoplasm] + PAS_chr2-1_0695_M8_COP_coated [cytoplasm] => H+ [cytoplasm] + Phosphate [cytoplasm] + GDP [cytoplasm] + PAS_chr2-1_0695_M8 [Golgi]

2732. PAS chr2-1 0695 M8 GNG M3GNA4G2S2 mature GLER COPI formation Arf1p Gea2p Rer1p Erd2p Cop1p Sec26p Sec27p Sec21p Ret2p Sec28p Ret3p
   2 H2O [cytoplasm] + 2 GTP [cytoplasm] + PAS_chr2-1_0695_M8_GNG_M3GNA4G2S2_mature [Golgi] => 2 H+ [cytoplasm] + 2 Phosphate [cytoplasm] + 2 GDP [cytoplasm] + PAS_chr2-1_0695_M8_GNG_M3GNA4G2S2_mature_COPI_G1 [cytoplasm]

2733. PAS chr2-1 0695 M8 GNG M3GNA4G2S2 mature GLER COPI uncoating and fission Rer1p Ret2p Cop1p Sec27p Sec21p Bet1p
   PAS_chr2-1_0695_M8_GNG_M3GNA4G2S2_mature_COPI_G1 [cytoplasm] => PAS_chr2-1_0695_mature [endoplasmic reticulum]

2734. PAS_chr2-1_0695_M8_GNG_M3GNA4G2S2_mature_GLER3_final demand
   PAS_chr2-1_0695_mature [endoplasmic reticulum] => PAS_chr2-1_0695_folding [endoplasmic reticulum membrane]

2735. PINOS_PP_no_1_fwd_complex_formation
   PAS_chr2-1_0695_folding [endoplasmic reticulum membrane] => PINOS_PP_no_1_fwd_complex [cytoplasm]

2736. Importing PAS_chr2-1_0697 into n
   PAS_chr2-1_0697_peptide [cytoplasm] => PAS_chr2-1_0697_peptide [nucleus]

2737. export PAS_chr2-1_0697 subunit from n
   PAS_chr2-1_0697_subunit [nucleus] => PAS_chr2-1_0697_subunit [cytoplasm]

2738. export PAS_chr2-1_0697 subunit from n
   PAS_chr2-1_0697_subunit [nucleus] => PAS_chr2-1_0697_subunit [cytoplasm]

2739. Importing PAS_chr2-1_0698 into m
   PAS_chr2-1_0698_peptide [cytoplasm] => PAS_chr2-1_0698_peptide [mitochondrion]

2740. export PAS_chr2-1_0698 subunit from m
   PAS_chr2-1_0698_subunit [mitochondrion] => PAS_chr2-1_0698_subunit [cytoplasm]

2741. export PAS_chr2-1_0698 subunit from m
   PAS_chr2-1_0698_subunit [mitochondrion] => PAS_chr2-1_0698_subunit [cytoplasm]

2742. Importing PAS_chr2-1_0716 into m
   PAS_chr2-1_0716_peptide [cytoplasm] => PAS_chr2-1_0716_peptide [mitochondrion]

2743. export PAS_chr2-1_0716 subunit from m
   PAS_chr2-1_0716_subunit [mitochondrion] => PAS_chr2-1_0716_subunit [cytoplasm]

2744. export PAS_chr2-1_0716 subunit from m
   PAS_chr2-1_0716_subunit [mitochondrion] => PAS_chr2-1_0716_subunit [cytoplasm]

2745. PAS_chr2-1_0727_Post_translation_PSTA_sec_BIP_NEFS_complex
   12 H2O [cytoplasm] + 12 ATP [cytoplasm] + PAS_chr2-1_0727_translocate_3 [cytoplasm] => 12 H+ [cytoplasm] + 12 Phosphate [cytoplasm] + 12 ADP [cytoplasm] + PAS_chr2-1_0727 [endoplasmic reticulum]

2746. PAS_chr2-1_0727_Signal peptidase
   H2O [cytoplasm] + PAS_chr2-1_0727_translocate_3 [cytoplasm] => PAS_chr2-1_0727 [endoplasmic reticulum] + PAS_chr2-1_0727_sp [endoplasmic reticulum]

2747. PAS_chr2-1_0727_export sp to cytosol
   PAS_chr2-1_0727_sp [endoplasmic reticulum] => PAS_chr2-1_0727_sp [cytoplasm]

2748. PAS chr2-1 0727 M9 ERADM sec Sbh1p Sss1p Ssh1p Cdc48p Ubx2p Ufd1p Npl4p complex
   8 Ubiquitin_for_Transfer [cytoplasm] + PAS_chr2-1_0727_M9_misf_G5 [endoplasmic reticulum] => 8 Ubiquitin [cytoplasm] + PAS_chr2-1_0727_M9_misf_G6 [cytoplasm]

Subsystem: Transport